Citrate cycle (TCA cycle) - Pseudomonas sp. HS6
KEGG pathway pshs00020
Organism: Pseudomonas sp. HS6 (Prokaryotes > Bacteria > other Gammaproteobacteria > Pseudomonas)
The steps and any description are KEGG's general ones. This genome's genes are matched to them by orthology.
Class: Metabolism > Carbohydrate metabolism

## Citrate cycle (TCA cycle, Krebs cycle) (module M00009, complete in this genome)
1. Acetyl-CoA + Oxaloacetate <=> Citrate. Citrate + CoA <=> Acetyl-CoA + H2O + Oxaloacetate (R00351, EC 2.3.3.1, 2.3.3.5). Catalysed by citrate synthase: gltA (JJN09_24760); 2-methylcitrate synthase: prpC (JJN09_27305).
2. Citrate <=> Isocitrate. Citrate <=> cis-Aconitate + H2O (R01325, EC 4.2.1.3). Catalysed by aconitate hydratase 2 / 2-methylisocitrate dehydratase: acnB (JJN09_08155); aconitate hydratase A / 2-methylisocitrate dehydratase: acnA (JJN09_10875). Then: Isocitrate <=> cis-Aconitate + H2O (R01900, EC 4.2.1.3). Catalysed by aconitate hydratase 2 / 2-methylisocitrate dehydratase: acnB; aconitate hydratase A / 2-methylisocitrate dehydratase: acnA. Alternatively: Citrate <=> Isocitrate (R01324, EC 4.2.1.3). Catalysed by aconitate hydratase 2 / 2-methylisocitrate dehydratase: acnB; aconitate hydratase A / 2-methylisocitrate dehydratase: acnA.
3. Isocitrate => 2-Oxoglutarate. Isocitrate + NADP+ <=> Oxalosuccinate + NADPH + H+ (R01899, EC 1.1.1.42). Catalysed by isocitrate dehydrogenase: icd (JJN09_09015), JJN09_09020. Then: Oxalosuccinate <=> 2-Oxoglutarate + CO2 (R00268, EC 1.1.1.42). Catalysed by isocitrate dehydrogenase: icd, JJN09_09020. Alternatively: Isocitrate + NADP+ <=> 2-Oxoglutarate + CO2 + NADPH + H+ (R00267, EC 1.1.1.42). Catalysed by isocitrate dehydrogenase: icd, JJN09_09020.
4. 2-Oxoglutarate + Enzyme N6-(lipoyl)lysine => [Dihydrolipoyllysine-residue succinyltransferase] S-succinyldihydrolipoyllysine. 2-Oxoglutarate + Thiamin diphosphate <=> 3-Carboxy-1-hydroxypropyl-ThPP + CO2 (R00621, EC 1.2.4.2). Catalysed by 2-oxoglutarate dehydrogenase E1 component: JJN09_24785. Then: 3-Carboxy-1-hydroxypropyl-ThPP + Enzyme N6-(lipoyl)lysine <=> [Dihydrolipoyllysine-residue succinyltransferase] S-succinyldihydrolipoyllysine + Thiamin diphosphate (R03316, EC 1.2.4.2). Catalysed by 2-oxoglutarate dehydrogenase E1 component: JJN09_24785. Alternatively: 2-Oxoglutarate + Enzyme N6-(lipoyl)lysine <=> [Dihydrolipoyllysine-residue succinyltransferase] S-succinyldihydrolipoyllysine + CO2 (R01700, EC 1.2.4.2). Catalysed by 2-oxoglutarate dehydrogenase E1 component: JJN09_24785.
5. [Dihydrolipoyllysine-residue succinyltransferase] S-succinyldihydrolipoyllysine <=> Succinyl-CoA + Enzyme N6-(dihydrolipoyl)lysine. Succinyl-CoA + Enzyme N6-(dihydrolipoyl)lysine <=> CoA + [Dihydrolipoyllysine-residue succinyltransferase] S-succinyldihydrolipoyllysine (R02570, EC 2.3.1.61). Catalysed by 2-oxoglutarate dehydrogenase E2 component (dihydrolipoamide succinyltransferase): odhB (JJN09_24790).
6. Enzyme N6-(dihydrolipoyl)lysine <=> Enzyme N6-(lipoyl)lysine. Enzyme N6-(dihydrolipoyl)lysine + NAD+ <=> Enzyme N6-(lipoyl)lysine + NADH + H+ (R07618, EC 1.8.1.4). Catalysed by dihydrolipoyl dehydrogenase: lpdA (JJN09_08485), lpdA (JJN09_19960), lpdA (JJN09_24795).
7. Succinyl-CoA <=> Succinate. ATP + Succinate + CoA <=> ADP + Orthophosphate + Succinyl-CoA (R00405, EC 6.2.1.5). Catalysed by succinyl-CoA synthetase alpha subunit: sucD (JJN09_24805); succinyl-CoA synthetase beta subunit: sucC (JJN09_24800). Alternatively: Succinyl-CoA + Acetate <=> Acetyl-CoA + Succinate (R10343, EC 2.8.3.18). Catalysed by succinyl-CoA:acetate CoA-transferase: JJN09_26495.
8. Succinate <=> Fumarate. Quinone + Succinate <=> Hydroquinone + Fumarate (R02164, EC 1.3.5.1). Catalysed by succinate dehydrogenase flavoprotein subunit: JJN09_24775; succinate dehydrogenase iron-sulfur subunit: JJN09_24780; succinate dehydrogenase cytochrome b subunit: sdhC (JJN09_24765); succinate dehydrogenase membrane anchor subunit: sdhD (JJN09_24770).
9. Fumarate <=> (S)-Malate. (S)-Malate <=> Fumarate + H2O (R01082, EC 4.2.1.2). Catalysed by fumarate hydratase, class I: JJN09_13935; fumarate hydratase, class II: JJN09_03085, JJN09_17520.
10. (S)-Malate => Oxaloacetate. (S)-Malate + Quinone <=> Oxaloacetate + Hydroquinone (R00361, EC 1.1.5.4). Catalysed by malate dehydrogenase (quinone): mqo (JJN09_11250), mqo (JJN09_28090).

## Pyruvate oxidation, pyruvate => acetyl-CoA (module M00307, complete in this genome)
1. Pyruvate + Thiamin diphosphate => 2-(alpha-Hydroxyethyl)thiamine diphosphate. Pyruvate + Thiamin diphosphate <=> 2-(alpha-Hydroxyethyl)thiamine diphosphate + CO2 (R00014, EC 1.2.4.1). Catalysed by pyruvate dehydrogenase E1 component: aceE (JJN09_16160).
2. 2-(alpha-Hydroxyethyl)thiamine diphosphate + Enzyme N6-(lipoyl)lysine <=> [Dihydrolipoyllysine-residue acetyltransferase] S-acetyldihydrolipoyllysine + Thiamin diphosphate (R03270, EC 1.2.4.1). Catalysed by pyruvate dehydrogenase E1 component: aceE.
3. [Dihydrolipoyllysine-residue acetyltransferase] S-acetyldihydrolipoyllysine <=> Acetyl-CoA + Enzyme N6-(dihydrolipoyl)lysine. Acetyl-CoA + Enzyme N6-(dihydrolipoyl)lysine <=> CoA + [Dihydrolipoyllysine-residue acetyltransferase] S-acetyldihydrolipoyllysine (R02569, EC 2.3.1.12). Catalysed by pyruvate dehydrogenase E2 component (dihydrolipoyllysine-residue acetyltransferase): aceF (JJN09_16165).
- Alternative to steps 1-3: Pyruvate => Acetyl-CoA. Pyruvate + CoA + NAD+ <=> Acetyl-CoA + CO2 + NADH + H+ (R00209, EC 1.2.1.104). Catalysed by pyruvate dehydrogenase E1 component: aceE; dihydrolipoyl dehydrogenase: lpdA; pyruvate dehydrogenase E2 component (dihydrolipoyllysine-residue acetyltransferase): aceF.
4. Enzyme N6-(dihydrolipoyl)lysine <=> Enzyme N6-(lipoyl)lysine. Reaction R07618 (lpdA), as in step 6 of module M00009.

## Further reactions
- Oxaloacetate => Phosphoenolpyruvate. ATP + Oxaloacetate <=> ADP + Phosphoenolpyruvate + CO2 (R00341, EC 4.1.1.49). Catalysed by phosphoenolpyruvate carboxykinase (ATP): JJN09_25595.
- Pyruvate => Oxaloacetate. ATP + Pyruvate + HCO3- <=> ADP + Orthophosphate + Oxaloacetate (R00344, EC 6.4.1.1). Catalysed by pyruvate carboxylase subunit A: JJN09_19800; pyruvate carboxylase subunit B: oadA (JJN09_19795).

## Modules complete in this genome
- Citrate cycle, first carbon oxidation, oxaloacetate => 2-oxoglutarate (M00010)
- Citrate cycle, second carbon oxidation, 2-oxoglutarate => oxaloacetate (M00011)
- Gluconeogenesis, oxaloacetate => fructose-6P (M00003)
- Citrate cycle (TCA cycle, Krebs cycle) (M00009)
- Pyruvate oxidation, pyruvate => acetyl-CoA (M00307)
- Methylcitrate cycle (M00982)
